# Cardiolipin Biosynthesis CL(14:0/16:1(9Z)/18:4(6Z,9Z,12Z,15Z)/16:1(9Z)) (SMP0200193, PW201886)

Organism: Homo sapiens
Category: Metabolite Pathway / Metabolic

## Reactions among these elements
1. Dihydroxyacetone phosphate + NADH => Glycerol 3-phosphate + NAD; enzyme: Glycerol-3-phosphate dehydrogenase [NAD(+)], cytoplasmic (GPD1)
2. CDP-DG(14:0/16:1(9Z)) + Glycerol 3-phosphate => PGP(14:0/16:1(9Z)) + Cytidine monophosphate; enzyme: CDP-diacylglycerol--glycerol-3-phosphate 3-phosphatidyltransferase, mitochondrial
3. Tetradecanoyl-CoA  + Glycerol 3-phosphate => Coenzyme A + LysoPA(14:0/0:0); enzyme: Glycerol-3-phosphate acyltransferase (GPAM), glycerol-3-phosphate acyltransferase
4. LysoPA(14:0/0:0) + Palmitoleyl-CoA => Coenzyme A + PA(14:0/16:1(9Z)); enzyme: 1-Acyl-sn-glycerol-3-phosphate acyltransferase epsilon

## Proteins
Glycerol-3-phosphate dehydrogenase [NAD(+)], cytoplasmic (GPD1, P21695); 1-Acyl-sn-glycerol-3-phosphate acyltransferase epsilon (AGPAT5, Q9NUQ2); Phosphatidate cytidylyltransferase 2 (CDS2, O95674); CDP-diacylglycerol--glycerol-3-phosphate 3-phosphatidyltransferase, mitochondrial (PGS1, Q32NB8); Phosphatidylglycerophosphatase and protein-tyrosine phosphatase 1 (PTPMT1, Q8WUK0); Cardiolipin synthase (CRLS1, Q9UJA2); Glycerol-3-phosphate acyltransferase

## Genes in the diagram
GPAM

## Metabolites
CDP-DG(14:0/16:1(9Z)); Coenzyme A; Cytidine monophosphate; Cytidine triphosphate; Dihydroxyacetone phosphate; Glycerol 3-phosphate; Hydrogen Ion; LysoPA(14:0/0:0); NAD; NADH; PA(14:0/16:1(9Z)); Palmitoleyl-CoA; PG(16:0/16:0); PGP(14:0/16:1(9Z)); Phosphate; Pyrophosphate; Tetradecanoyl-CoA ; Water

## Summary
Cardiolipin (CL) is an important component of the inner mitochondrial membrane where it constitutes about 20% of the total lipid composition. It is essential for the optimal function of numerous enzymes that are involved in mitochondrial energy metabolism (Wikipedia). Cardiolipin biosynthesis occurs mainly in the mitochondria, but there also exists an alternative synthesis route for CDP-diacylglycerol that takes place in the endoplasmic reticulum. This second route may supplement this pathway. All membrane-localized enzymes are coloured dark green in the image. First, dihydroxyacetone phosphate (or glycerone phosphate) from glycolysis is used by the cytosolic enzyme glycerol-3-phosphate dehydrogenase [NAD(+)] to synthesize sn-glycerol 3-phosphate. Second, the mitochondrial outer membrane enzyme glycerol-3-phosphate acyltransferase esterifies an acyl-group to the sn-1 position of sn-glycerol 3-phosphate to form 1-acyl-sn-glycerol 3-phosphate (lysophosphatidic acid or LPA). Third, the enzyme 1-acyl-sn-glycerol-3-phosphate acyltransferase converts LPA into phosphatidic acid (PA or 1,2-diacyl-sn-glycerol 3-phosphate) by esterifying an acyl-group to the sn-2 position of the glycerol backbone. PA is then transferred to the inner mitochondrial membrane to continue cardiolipin synthesis. Fourth, magnesium-dependent phosphatidate cytidylyltransferase catalyzes the conversion of PA into CDP-diacylglycerol. Fifth, CDP-diacylglycerol--glycerol-3-phosphate 3-phosphatidyltransferase synthesizes phosphatidylglycerophosphate (PGP). Sixth, phosphatidylglycerophosphatase and protein-tyrosine phosphatase dephosphorylates PGP to form phosphatidylglycerol (PG). Last, cardiolipin synthase catalyzes the synthesis of cardiolipin by transferring a phosphatidyl group from a second CDP-diacylglycerol to PG. It requires a divalent metal cation cofactor.

## References
PMID 16678169, PMID 21173190, PMID 22409430, PMID 18238778, PMID 16460752, PMID 24549054, PMID 7772607, PMID 14702039, PMID 17974005